Cardiolipin Biosynthesis CL(i-12:0/18:2(9Z,11Z)/i-16:0/a-25:0)[rac] (SMP0588473)

Organism: Rattus norvegicus
Category: Metabolite Pathway / Metabolic
Propagated by homology from SMP0353649

Summary:
Cardiolipin (CL) is an important component of the inner mitochondrial membrane where it constitutes about 20% of the total lipid composition. It is essential for the optimal function of numerous enzymes that are involved in mitochondrial energy metabolism (Wikipedia). Cardiolipin biosynthesis occurs mainly in the mitochondria, but there also exists an alternative synthesis route for CDP-diacylglycerol that takes place in the endoplasmic reticulum. This second route may supplement this pathway. All membrane-localized enzymes are coloured dark green in the image. First, dihydroxyacetone phosphate (or glycerone phosphate) from glycolysis is used by the cytosolic enzyme glycerol-3-phosphate dehydrogenase [NAD(+)] to synthesize sn-glycerol 3-phosphate. Second, the mitochondrial outer membrane enzyme glycerol-3-phosphate acyltransferase esterifies an acyl-group to the sn-1 position of sn-glycerol 3-phosphate to form 1-acyl-sn-glycerol 3-phosphate (lysophosphatidic acid or LPA). Third, the enzyme 1-acyl-sn-glycerol-3-phosphate acyltransferase converts LPA into phosphatidic acid (PA or 1,2-diacyl-sn-glycerol 3-phosphate) by esterifying an acyl-group to the sn-2 position of the glycerol backbone. PA is then transferred to the inner mitochondrial membrane to continue cardiolipin synthesis. Fourth, magnesium-dependent phosphatidate cytidylyltransferase catalyzes the conversion of PA into CDP-diacylglycerol. Fifth, CDP-diacylglycerol--glycerol-3-phosphate 3-phosphatidyltransferase synthesizes phosphatidylglycerophosphate (PGP). Sixth, phosphatidylglycerophosphatase and protein-tyrosine phosphatase dephosphorylates PGP to form phosphatidylglycerol (PG). Last, cardiolipin synthase catalyzes the synthesis of cardiolipin by transferring a phosphatidyl group from a second CDP-diacylglycerol to PG. It requires a divalent metal cation cofactor.

Reactions among these elements:
1. Dihydroxyacetone phosphate + NADH => Glycerol 3-phosphate + NAD; catalysed by Glycerol-3-phosphate dehydrogenase [NAD(+)], cytoplasmic
2. Isododecanoyl-CoA + Glycerol 3-phosphate => Coenzyme A + LysoPA(i-12:0/0:0); catalysed by Glycerol-3-phosphate acyltransferase
3. LysoPA(i-12:0/0:0) + (9Z,11Z)-Octadecadienoyl-CoA => PA(i-12:0/18:2(9Z,11Z)) + Coenzyme A; catalysed by 1-Acyl-sn-glycerol-3-phosphate acyltransferase epsilon
4. Cytidine triphosphate + PA(i-12:0/18:2(9Z,11Z)) => Pyrophosphate + CDP-DG(i-12:0/18:2(9Z,11Z)); catalysed by Phosphatidate cytidylyltransferase 2
5. CDP-DG(i-12:0/18:2(9Z,11Z)) + Glycerol 3-phosphate => PGP(i-12:0/18:2(9Z,11Z)) + Cytidine monophosphate; catalysed by CDP-diacylglycerol--glycerol-3-phosphate 3-phosphatidyltransferase, mitochondrial

Proteins:
Glycerol-3-phosphate dehydrogenase [NAD(+)], cytoplasmic (Gpd1, Q5I0F4); Phosphatidate cytidylyltransferase 2 (Cds2, Q91XU8); Phosphatidylglycerophosphatase and protein-tyrosine phosphatase 1 (Ptpmt1, P0C089); Glycerol-3-phosphate acyltransferase; 1-Acyl-sn-glycerol-3-phosphate acyltransferase epsilon; CDP-diacylglycerol--glycerol-3-phosphate 3-phosphatidyltransferase, mitochondrial; Cardiolipin synthase

Genes in the diagram:
Gpd1l, Gpat2, Agpat3, Pgs1, Crls1

Metabolites:
(9Z,11Z)-Octadecadienoyl-CoA; CDP-DG(i-12:0/18:2(9Z,11Z)); CDP-DG(i-16:0/a-25:0); Coenzyme A; Cytidine monophosphate; Cytidine triphosphate; Dihydroxyacetone phosphate; Glycerol 3-phosphate; Hydrogen Ion; Isododecanoyl-CoA; LysoPA(i-12:0/0:0); NAD; NADH; PA(i-12:0/18:2(9Z,11Z)); PG(16:0/16:0); PGP(i-12:0/18:2(9Z,11Z)); Phosphate; Pyrophosphate; Water

References:
PMID 15057822, PMID 22673903, PMID 15489334, PMID 15632090